One carbon pool by folate in Lactobacillus crispatus
Subsystem of Lactobacillus crispatus strain UMNLC23 (Tjmoutinho/Lactobacillus), a genome-scale metabolic model of Lactobacillus crispatus. It holds 8 reactions and 5 genes.
The model file names no subsystems; reactions are grouped by the subsystem or pathway that their identifiers have in BiGG, VMH, KEGG or MetaCyc, so a group may be only a fragment of its pathway.

reaction | equation | compartment | EC | gene rule | PMID
5,10-methylenetetrahydrofolate:NADP+ oxidoreductase | NADP + 5-10-Methylenetetrahydrofolate <=> NADPH + 5-10-Methenyltetrahydrofolate | cytosol | 1.5.1.5 | 47770__SBML_DOTYSBML_DOT__peg_._731 and 47770__SBML_DOTYSBML_DOT__peg_._731 | -
5,10-Methenyltetrahydrofolate 5-hydrolase(decyclizing) | H2O + 5-10-Methenyltetrahydrofolate <=> H+ + 10-Formyltetrahydrofolate | cytosol | 3.5.4.9 | 47770__SBML_DOTYSBML_DOT__peg_._273 or (47770__SBML_DOTYSBML_DOT__peg_._731 and 47770__SBML_DOTYSBML_DOT__peg_._731) | -
Formate:tetrahydrofolate ligase (ADP-forming) | ATP + Formate + Tetrahydrofolate <=> ADP + Phosphate + 10-Formyltetrahydrofolate | cytosol | 6.3.4.3 | 47770__SBML_DOTYSBML_DOT__peg_._273 | -
5-Formyltetrahydrofolate:L-glutamate N-formiminotransferase | L-Glutamate + 5-Formyltetrahydrofolate <=> H+ + Tetrahydrofolate + N-Formyl-L-glutamate | cytosol | 2.1.2.5 | 47770__SBML_DOTYSBML_DOT__peg_._721 | -
5,6,7,8-Tetrahydrofolate:NADP+ oxidoreductase | NADP + Tetrahydrofolate <=> NADPH + H+ + Dihydrofolate | cytosol | 1.5.1.3 | 47770__SBML_DOTYSBML_DOT__peg_._1056 | -
Dihydrofolate:NADP+ oxidoreductase | NADP + Dihydrofolate <=> NADPH + H+ + Folate | cytosol | 1.5.1.3 | 47770__SBML_DOTYSBML_DOT__peg_._1056 | -
5-Formyltetrahydrofolate cyclo-ligase (ADP-forming) | ATP + 5-Formyltetrahydrofolate => ADP + Phosphate + 5-10-Methenyltetrahydrofolate | cytosol | 6.3.3.2 | 47770__SBML_DOTYSBML_DOT__peg_._2061 | -
5-methyltetrahydrofolate:NADP+ oxidoreductase | NADPH + H+ + 5-10-Methylenetetrahydrofolate => NADP + 5-Methyltetrahydrofolate | cytosol | 1.5.1.20 | - | -

Genes: 47770__SBML_DOTYSBML_DOT__peg_._731, 47770__SBML_DOTYSBML_DOT__peg_._721, 47770__SBML_DOTYSBML_DOT__peg_._273, 47770__SBML_DOTYSBML_DOT__peg_._2061, 47770__SBML_DOTYSBML_DOT__peg_._1056